blankName (saracardoso/Metabolic_Models): Fructose and mannose metabolism
Organism: Homo sapiens
17 reactions and 27 genes.

reaction | equation | compartment | EC | gene rule | PMID
MAR00454 | ATP + glyceraldehyde → ADP + GAP + H+ | cytosol | 2.7.1.28 | - | 12125098
MAR04315 | D-glucitol + NAD+ ⇌ fructose + H+ + NADH | cytosol | 1.1.1.14 | SORD | -
MAR04319 | ATP + fructose → ADP + fructose-6-phosphate + H+ | cytosol | 2.7.1.1 | HKDC1 or HK1 or HK2 or HK3 | 16906315, 7061426, 7150652, 8717435 Closed in the default model.
MAR04297 | ATP + fructose-6-phosphate → ADP + fructose-2,6-bisphosphate + H+ | cytosol | 2.7.1.105 | PFKFB4 or PFKFB2 or PFKFB1 or PFKFB3 | 7506254, 7688733 Closed in the default model.
MAR04706 | fructose-2,6-bisphosphate + H2O → fructose-6-phosphate + Pi | cytosol | 3.1.3.46, 3.1.3.11 | TIGAR or DLX4 or PFKFB4 or PFKFB2 or PFKFB1 or PFKFB3 | 11245921, 12379646, 15170386, 15581487, 16316985, 2837207 Closed in the default model.
MAR04383 | fructose-6-phosphate → mannose-6-phosphate | cytosol | 5.3.1.8 | MPI | 10571009, 12231825, 15033941, 2085314, 7702210, 8381960 Closed in the default model.
MAR04385 | mannose-6-phosphate → mannose-1-phosphate | cytosol | 5.4.2.8 | POLR3H or PMM1 or PMM2 | 10593562, 12889654, 15361947
MAR04386 | GDP + H+ + mannose-1-phosphate → GDP-mannose + Pi | cytosol | 2.7.7.22, 2.7.7.13 | GMPPA or RNF123 or GMPPB or AMIGO3 | 13876695
MAR04399 | GDP-mannose → GDP-4-dehydro-6-deoxy-D-mannose + H2O | cytosol | 4.2.1.47 | GMDS | 9893952
MAR04400 | GDP-4-dehydro-6-deoxy-D-mannose + H+ + NADH → GDP-L-fucose + NAD+ | cytosol | 1.1.1.271 | GFUS | 10410995, 2428310, 9603974
MAR04401 | GDP-L-fucose + PPi ⇌ GTP + H+ + L-fucose-1-phosphate | cytosol | 2.7.7.30 | TNNI3K or FPGT or FPGT-TNNI3K | 5646162, 6251080
MAR04402 | 6-deoxy-L-galactose + ATP ⇌ ADP + H+ + L-fucose-1-phosphate | cytosol | 2.7.1.52 | FCSK | 12056818, 12413479
MAR08768 | GDP-4-dehydro-6-deoxy-D-mannose + H+ + NADPH → GDP-L-fucose + NADP+ | cytosol | 1.1.1.271 | GFUS | -
MAR04387 | GTP + H+ + mannose-1-phosphate → GDP-mannose + PPi | cytosol | 2.7.7.13 | GMPPA or GMPPB or AMIGO3 | 10025667, 8549746, 9451026 Closed in the default model.
MAR04316 | D-glucitol + NADP+ → glucose + H+ + NADPH | cytosol | 1.1.1.21 | AKR1B1 or AKR1B10 | - Closed in the default model.
MAR04490 | ATP + mannose → ADP + H+ + mannose-6-phosphate | cytosol | 2.7.1.1 | HKDC1 or HK1 or HK2 or HK3 | 16906315, 7061426, 7150652, 8717435 Closed in the default model.
Aldehyde Reductase | D-glucitol + NAD+ → glucose + H+ + NADH | cytosol | 1.1.1.21 | - | 9537432 Closed in the default model.

Genes: PFKFB4, PFKFB2, PFKFB1, PFKFB3, SORD, AKR1B1, AKR1B10, HKDC1, HK1, HK2, HK3, MPI, POLR3H, PMM1, PMM2, GMPPA, RNF123, GMPPB, AMIGO3, GMDS, GFUS, TNNI3K, FPGT, FPGT-TNNI3K, FCSK, TIGAR, DLX4